Path2Models BMID000000142158: Lipopolysaccharide biosynthesis
Organism: Meiothermus ruber (strain ATCC 35948 / DSM 1279 / VKM B-1258 / 21)
4 reactions and 2 genes.
The model assigns no subsystems; reactions are grouped by the KEGG pathway of their KEGG reaction, so a group may be only a fragment of its pathway. Arrows are two-way because the pipeline did not curate directions.

1. ATP:2,3,2',3'-tetrakis(3-hydroxytetradecanoyl)-D-glucosaminyl-beta-D-1,6-glucosaminyl-alpha-phosphate 4-O'-phosphotransferase (MNXR5010_i), EC 2.7.1.130
   H(+) + lipid IVA(4-) + ADP ⇌ lipid A disaccharide + ATP  (intracellular)

2. UDP-2,3-bis(3-hydroxytetradecanoyl)glucosamine:2,3-bis-(3-hydroxytetradecanoyl)-alpha-D-glucosaminyl-1-phosphate 2,3-bis(3-hydroxytetradecanoyl)-glucosaminyltransferase (MNXR55674_i), EC 2.4.1.182
   H(+) + lipid A disaccharide + UDP ⇌ UDP-2,3-bis(3-hydroxytetradecanoyl)-D-glucosamine(2-) + lipid X(2-)  (intracellular)
   Genes: MetaCyc_GI6U_2810_MONOMER

3. UDP-2,3-bis[(3R)-3-hydroxymyristoyl]-alpha-D-glucosamine 2,3-bis[(3R)-3-hydroxymyristoyl]-beta-D-glucosaminyl 1-phosphate phosphohydrolase (MNXR5314_i), EC 3.6.1.54
   2 H(+) + lipid X(2-) + UMP(2-) ⇌ UDP-2,3-bis(3-hydroxytetradecanoyl)-D-glucosamine(2-) + H2O  (intracellular)

4. UDP-3-O-[(3R)-3-hydroxymyristoyl]-N-acetylglucosamine amidohydrolase (MNXR56025_i), EC 3.5.1.108
   H2O + UDP-3-O-[(3R)-3-hydroxytetradecanoyl]-N-acetyl-alpha-D-glucosamine ⇌ UDP-3-O-[(3R)-3-hydroxytetradecanoyl]-D-glucosamine(1-) + acetate  (intracellular)
   Genes: MetaCyc_GI6U_2814_MONOMER

Genes: MetaCyc_GI6U_2814_MONOMER, MetaCyc_GI6U_2810_MONOMER